AGORA2 Lactobacillus crispatus FB049 03, a genome-scale metabolic model of Lactobacillus crispatus FB049 03: subsystems with one or two reactions
Reactions are grouped by the subsystem they have in other AGORA2 strains.

Benzoate degradation
1. 4-oxalocrotonate tautomerase (2HMCOXT), EC 5.3.2.6
   2-Hydroxymuconate <-> 4-Oxalocrotonate  (cytoplasm)
   Genes: HMPREF9250_RS03515 or E6A57_RS06985
2. 4-carboxymuconolactone decarboxylase (CMLDC), EC 4.1.1.44
   2-Carboxy-2,5-dihydro-5-oxofuran-2-acetate + H+ -> 5-Oxo-4,5-dihydrofuran-2-acetate + CO2  (cytoplasm)
   Genes: HMPREF9250_RS02385 or HMPREF9250_RS02390

Aminobenzoate degradation
1. 4-Nitrophenyl phosphate phosphohydrolase (4NTPPH2), EC 3.1.3.1, 3.1.3.2, 3.1.3.41
   4-nitrophenyl phosphate(2-) + H2O -> H+ + phosphate + 4-Hydroxynitrobenzene, p-Nitrophenol  (cytoplasm)
   Genes: WP_005720147.1 or WP_005728521.1 or WP_005724276.1

Glutathione metabolism
1. Alanyl Aminopeptidase (Cys-Gly) (AMPTASECG), EC 3.4.11.1, 3.4.11.2, 3.4.11.23, 3.4.13.-, 3.4.13.18
   L-cysteinylglycine + H2O -> L-cysteine + Glycine  (cytoplasm)
   Genes: HMPREF9250_RS01620 or HMPREF9250_RS03545 or WP_005722412.1
2. Gamma-glutamyltransferase (GGTA), EC 2.3.2.2
   L-cysteinylglycine + L-glutamate -> Reduced glutathione + H2O  (cytoplasm)

Ascorbate and aldarate metabolism
1. L-ascorbate 6-phosphate lactonase (ASCBPL), EC 3.1.1.-
   L-ascorbate-6-phosphate + H2O -> 3-keto-L-gulonate-6-phosphate + H+  (cytoplasm)
   Genes: HMPREF9250_RS09320 or HMPREF9250_RS03095
2. L-Gulono-1,4-lactone lactonohydrolase (LGCN14LACH)
   L-gulono-1,4-lactone + H2O <-> L-gulonate + H+  (cytoplasm)
   Genes: pth

Atrazine degradation
1. biuret amidohydrolase (BUAMDH)
   Biuret + H2O <-> Allophanate + Ammonium  (cytoplasm)
   Genes: WP_005721939.1 or HMPREF9250_RS00535 or WP_005722807.1 or HMPREF9250_RS10720
2. Biuret amidohydrolase (BURTADH)
   Biuret + H2O + H+ <-> CO2 + Ammonium + Urea  (cytoplasm)
   Genes: WP_005722807.1 or WP_005721939.1 or HMPREF9250_RS00535 or HMPREF9250_RS10720

Methane metabolism
1. alpha,beta-Dihydroxyethyl-TPP:formaldehyde glycolaldehydetransferase (FALDGAT)
   alpha,beta-Dihydroxyethyl-ThDP + formaldehyde <-> glycerone + H+ + Thiamine diphosphate  (cytoplasm)
   Genes: WP_031267115.1
2. D-Xylulose-5-phosphate:formaldehyde glycolaldehydetransferase (X5PGAT)
   formaldehyde + D-xylulose 5-phosphate(2-) <-> glycerone + Glyceraldehyde 3-phosphate  (cytoplasm)
   Genes: WP_031267115.1

Heparan sulfate degradation
1. B-galactosidase (Lactulose) (GALASE_LACTL)
   H2O + Lactulose -> D-Fructose + D-Galactose  (cytoplasm)
   Genes: 883094.3.621_14.peg or 883094.3.622_13.peg

Lipopolysaccharide biosynthesis
1. Glucosyltransferase IV, reversible (GLCTR4r), EC 2.4.1.-
   phosphate + Sucrose <-> D-Fructose + D-Glucose 1-phosphate  (cytoplasm)
   Genes: HMPREF9250_RS03210 or WP_005719529.1
2. 3-deoxy-manno-octulosonate cytidylyltransferase (KDOCT2), EC 2.7.7.38
   CTP + 3-Deoxy-D-manno-2-octulosonate -> CMP-3-deoxy-D-manno-octulosonate + Diphosphate  (cytoplasm)
   Genes: WP_005719281.1 or HMPREF9250_RS03895

tRNA Charging
1. Glutamyl-tRNA synthetase (GLUTRS), EC 6.1.1.17
   ATP + L-glutamate + tRNA (Glu) -> AMP + L-Glutamyl-tRNA(Glu) + Diphosphate  (cytoplasm)
   Genes: HMPREF9250_RS02945

Geraniol degradation
1. geranial:NAD+ oxidoreductase (GRNLOR)
   H2O + NAD+ + trans-Citral <-> Geranic acid + 2 H+ + NADH  (cytoplasm)
   Genes: HMPREF9250_RS00400 or WP_005728103.1
2. 3-hydroxy-3-(4-methylpent-3-en-1-yl)glutaryl-CoA acetate-lyase (HMPGCOAAL)
   3-Hydroxy-3-(4-methylpent-3-en-1-yl)glutaryl-CoA <-> 7-Methyl-3-oxo-6-octenoyl-CoA + Acetate  (cytoplasm)
   Genes: HMPREF9250_RS07815 or WP_005722197.1

Glycosphingolipid metabolism
1. Beta-Galactosidase (HMR_0819), EC 3.2.1.23
   gibberellin A1(1-) + H2O -> GA2 + D-Galactose  (cytoplasm)
   Genes: WP_005719549.1 or WP_005719548.1 or HMPREF9250_RS03150 or WP_005721948.1

Bile acid synthesis
1. Propanoyl Coenzyme A C-Acyltransferase cytosolic (HMR_1710c)
   3a,7a-Dihydroxy-5b-24-oxocholestanoyl-CoA + CoA -> chenodeoxycholoyl coenzyme a + Propanoyl-CoA  (cytoplasm)
   Genes: HMPREF9250_RS05105
2. Alcohol Dehydrogenase Bile Acid Biosynthesis (r0739)
   NAD+ + 5beta-cholestane-3alpha,7alpha,26-triol <-> H+ + NADH + 3alpha,7alpha-dihydroxy-5beta-cholestan-26-al  (cytoplasm)
   Genes: HMPREF9250_RS00150 or HMPREF9250_RS00035 or HMPREF9250_RS02420 or HMPREF9250_RS02425

Biosynthesis of siderophore group nonribosomal peptides
1. isochorismatase (ICHORT), EC 3.3.2.1
   H2O + Isochorismate -> 2,3-Dihydro-2,3-dihydroxybenzoate + Pyruvate  (cytoplasm)
   Genes: WP_005719664.1

Histone phosphorylation
1. [Protein]-L-serine epimerase (LSERE)
   Protein serine <-> [Protein]-D-serine  (cytoplasm)
   Genes: WP_005728600.1 or HMPREF9250_RS02595
2. ATP:protein-L-histidine N(pi)-phosphotransferase (PHPT)
   ATP + Protein histidine -> ADP + H+ + Protein N-pros-phosphohistidine  (cytoplasm)
   Genes: WP_005723286.1 or E6A57_RS03785 or HMPREF9250_RS01005 or HMPREF9250_RS03270

Limonene and pinene degradation
1. cis-2-Methyl-5-isopropylhexa-2,5-dienal dehydrogenase (MIPHDDH)
   cis-2-Methyl-5-isopropylhexa-2,5-dienal + H2O + NAD+ <-> cis-2-Methyl-5-isopropylhexa-2,5-dienoic acid + 2 H+ + NADH  (cytoplasm)
   Genes: WP_005728103.1 or HMPREF9250_RS00400
2. trans-2-Methyl-5-isopropylhexa-2,5-dienal dehydrogenase (TMIPHDH)
   H2O + NAD+ + trans-2-Methyl-5-isopropylhexa-2,5-dienal <-> 2 H+ + NADH + trans-2-Methyl-5-isopropylhexa-2,5-dienoic acid  (cytoplasm)
   Genes: WP_005728103.1 or HMPREF9250_RS00400

C5-branched dibasic acid metabolism
1. methyloxaloacetate carboxy-lyase (2-oxobutanoate-forming) (MOACL)
   2-Oxobutanoate + CO2 <-> H+ + Methyloxaloacetate  (cytoplasm)
   Genes: HMPREF9250_RS04725 or WP_005719691.1

Primary amine metabolism
1. N-Methyl-2-oxoglutaramate methylamidohydrolase (MOGMAH)
   H2O + N-Methyl-2-oxoglutaramate <-> 2-Oxoglutarate + methylammonium  (cytoplasm)
   Genes: WP_005725402.1

Unassigned
1. Oxaloacetate Decarboxylase (OAADC), EC 1.1.1.38, 1.1.1.40, 4.1.1.-, 4.1.1.3
   H+ + Oxaloacetate -> CO2 + Pyruvate  (cytoplasm)
   Genes: HMPREF9250_RS04725 or WP_005719691.1
2. ATP:(R)-Glycerate 3-Phosphotransferase Ec:2.7.1.31 (r0339)
   ATP + D-glycerate -> 3-Phospho-D-glycerate + ADP + H+  (cytoplasm)
   Genes: HMPREF9250_RS01135 or WP_005722750.1 or HMPREF9250_RS05095 or WP_005722309.1

Cyanoamino acid metabolism
1. (Z)-phenylacetaldehyde-oxime hydro-lyase (PACALDOHL)
   (Z)-Phenylacetaldehyde oxime <-> Benzyl cyanide + H2O  (cytoplasm)
   Genes: HMPREF9250_RS09660 or alr

Oxidative phosphorylation
1. Inorganic Diphosphatase (PPA), EC 3.6.1.1
   H2O + Diphosphate -> H+ + 2 phosphate  (cytoplasm)
   Genes: HMPREF9250_RS04875 or WP_005719649.1

Selenoamino acid metabolism
1. Se-Adenosylselenohomocysteine Hydrolase (SEAHCYSHYD), EC 3.3.1.1
   H2O + Se-Adenosylselenohomocysteine -> Adenosine + Selenohomocysteine  (cytoplasm)
   Genes: WP_005719664.1

Butanoate metabolism
1. succinate-semialdehyde dehydrogenase (NAD), reversible (SSALxr), EC 1.2.1.16, 1.2.1.24
   H2O + NAD+ + Succinic semialdehyde <-> 2 H+ + NADH + Succinate  (cytoplasm)
   Genes: HMPREF9250_RS09225

ROS detoxification
1. hydrogen peroxide reductase (thioredoxin) (THIORDXi), EC 1.11.1.7
   Hydrogen peroxide + Reduced thioredoxin -> 2 H2O + Oxidized thioredoxin  (cytoplasm)
   Genes: HMPREF9250_RS02610

CoA catabolism
1. ATP:Pantothenate 4-Phosphotransferase (r0679), EC 2.7.1.33
   N-[(R)-pantothenoyl]-L-cysteinate + ATP <-> N-((R)-4-Phosphopantothenoyl)-L-cysteine + ADP + H+  (cytoplasm)
   Genes: HMPREF9250_RS07890 or HMPREF9250_RS09000